Path2Models BMID000000140972: D-Glutamine and D-glutamate metabolism
Organism: Cupriavidus necator (strain ATCC 43291 / DSM 13513 / N-1)
7 reactions and 28 genes.
The model assigns no subsystems; reactions are grouped by the KEGG pathway of their KEGG reaction, so a group may be only a fragment of its pathway. Arrows are two-way because the pipeline did not curate directions.

1. L-Glutamine amidohydrolase (MNXR32746_i), EC 1.4.1.13, 1.4.7.1, 3.5.1.2, 3.5.1.38, 4.3.3.6, 6.3.5.4, 6.3.5.5
   H2O + L-glutamine zwitterion ⇌ NH4(+) + L-glutamate  (intracellular)
   Genes: CNE_RS09200 or CNE_RS10920 or glnA or MetaCyc_GH0Z_1889_MONOMER or MetaCyc_GH0Z_2185_MONOMER or MetaCyc_GH0Z_2361_MONOMER or MetaCyc_GH0Z_2363_MONOMER or MetaCyc_GH0Z_3371_MONOMER or MetaCyc_GH0Z_3372_MONOMER or MetaCyc_GH0Z_3724_MONOMER

2. L-glutamate:NAD+ oxidoreductase (deaminating) (MNXR32818_i), EC 1.4.1.2, 1.4.1.3, 1.4.1.4
   H2O + NAD(+) + L-glutamate ⇌ H(+) + NADH(2-) + NH4(+) + 2-oxoglutarate  (intracellular)
   Genes: CNE_RS06720 or CNE_RS02425 or gdhA or CNE_RS16475 or CNE_RS16480 or CNE_RS30500 or CNE_RS34580 or CNE_RS34880 or MetaCyc_GH0Z_1380_MONOMER

3. L-Glutamate:NADP+ oxidoreductase (deaminating) (MNXR33333_i), EC 1.4.1.13, 1.4.1.2, 1.4.1.3, 1.4.1.4
   H2O + NADP(+) + L-glutamate ⇌ H(+) + NH4(+) + 2-oxoglutarate + NADPH  (intracellular)
   Genes: CNE_RS02425 or gdhA or CNE_RS06720 or CNE_RS16475 or CNE_RS16480 or CNE_RS30500 or CNE_RS34580 or CNE_RS34880 or MetaCyc_GH0Z_3371_MONOMER or MetaCyc_GH0Z_5592_MONOMER or MetaCyc_GH0Z_493_MONOMER

4. D-Glutamine amidohydrolase (MNXR6613_i), EC 3.5.1.2, 3.5.1.35, 3.5.1.38
   NH4(+) + D-glutamate ⇌ D-glutamine + H2O  (intracellular)
   Genes: CNE_RS09200

5. glutamate racemase (MNXR31606_i), EC 5.1.1.3
   L-glutamate ⇌ D-glutamate  (intracellular)
   Genes: murI or MetaCyc_GH0Z_2414_MONOMER

6. UDP-N-acetylmuramoyl-L-alanine:D-glutamate ligase(ADP-forming) (MNXR5205_i), EC 6.3.2.9
   H(+) + ADP + phosphate + UDP-N-acetylmuramoyl-L-alanyl-D-glutamate(4-) ⇌ UDP-N-acetylmuramoyl-L-alaninate(3-) + ATP + D-glutamate  (intracellular)
   Genes: murD or MetaCyc_GH0Z_3213_MONOMER

7. UDP-N-acetylmuramate:L-alanine ligase (ADP-forming) (MNXR55986_i), EC 6.3.2.8
   H(+) + UDP-N-acetylmuramoyl-L-alaninate(3-) + ADP + phosphate ⇌ ATP + L-alanine zwitterion + UDP-N-acetyl-alpha-D-muramate  (intracellular)
   Genes: murC or MetaCyc_GH0Z_3124_MONOMER or MetaCyc_GH0Z_3210_MONOMER

Genes: CNE_RS06720, CNE_RS02425, gdhA, CNE_RS16475, CNE_RS16480, CNE_RS30500, CNE_RS34580, CNE_RS34880, MetaCyc_GH0Z_1380_MONOMER, MetaCyc_GH0Z_3371_MONOMER, MetaCyc_GH0Z_5592_MONOMER, MetaCyc_GH0Z_493_MONOMER, CNE_RS09200, CNE_RS10920, glnA, MetaCyc_GH0Z_1889_MONOMER, MetaCyc_GH0Z_2185_MONOMER, MetaCyc_GH0Z_2361_MONOMER, MetaCyc_GH0Z_2363_MONOMER, MetaCyc_GH0Z_3372_MONOMER, MetaCyc_GH0Z_3724_MONOMER, murC, MetaCyc_GH0Z_3124_MONOMER, MetaCyc_GH0Z_3210_MONOMER, murD, MetaCyc_GH0Z_3213_MONOMER, murI, MetaCyc_GH0Z_2414_MONOMER